119857.297 (emmamglass/PATHGENN): D-Glutamine and D-glutamate metabolism
Organism: Francisella tularensis subsp. holarctica
4 reactions and 5 genes.
The model file names no subsystems; reactions are grouped by the subsystem or pathway that their identifiers have in BiGG, VMH, KEGG or MetaCyc, so a group may be only a fragment of its pathway.
Gene identifiers with a prefix, such as ftl:FTL_0172, appear to be sequence matches in KEGG and can belong to other species.

1. UDP-N-acetylmuramate:L-alanine ligase (ADP-forming), EC 6.3.2.8
   L-Alanine + UDP-MurNAc + ATP → UDP-N-acetylmuramoyl-L-alanine + ADP + Phosphate + H+  (cytosol)
   Genes: ftl:FTL_0172 or ceu:A7L45_15570

2. UDP-N-acetylmuramoyl-L-alanine:D-glutamate ligase(ADP-forming), EC 6.3.2.9
   D-Glutamate + UDP-N-acetylmuramoyl-L-alanine + ATP → UDP-N-acetylmuramoyl-L-alanyl-D-glutamate + ADP + Phosphate + H+  (cytosol)
   Genes: ftl:FTL_1614

3. Glutamate Racemase, EC 5.1.1.3
   L-Glutamate ⇌ D-Glutamate  (cytosol)
   Genes: ftl:FTL_0747

4. D-Glutamine amidohydrolase, EC 3.5.1.2, 3.5.1.35, 3.5.1.38
   D-Glutamine + H2O → NH3 + D-Glutamate  (cytosol)
   Genes: ftl:FTL_1900